One subsystem of EMBL GEMs Prevotella histicola JCM 15637 DNF00424, a genome-scale metabolic model of Prevotella histicola JCM 15637 DNF00424: 10 reactions and 6 genes.
The model file names no subsystems; reactions are grouped by the subsystem or pathway that their identifiers have in BiGG, VMH, KEGG or MetaCyc, so a group may be only a fragment of its pathway.

1. Formimidoyltransferase cyclodeaminase reversible, EC 4.3.1.4
   2 H+ + 5forthf c => 5,10-Methenyltetrahydrofolate + Ammonium  (cytosol)

2. Methenyltetrahydrofolate cyclohydrolase, EC 3.5.4.9
   H2O + 5,10-Methenyltetrahydrofolate <=> 10-Formyltetrahydrofolate + H+  (cytosol)
   Genes: folD [WP_008822691_1] or ACZ48L_RS08970 [WP_025790879_1]

3. Methylenetetrahydrofolate dehydrogenase (NADP), EC 1.5.1.5
   5,10-Methylenetetrahydrofolate + NADP+ <=> 5,10-Methenyltetrahydrofolate + NADPH  (cytosol)
   Genes: folD [WP_008822691_1]

4. Glycolaldehyde dehydrogenase, EC 1.2.1.21
   Glycolaldehyde + H2O + NAD+ => Glycolate + 2 H+ + NADH  (cytosol)

5. Formimidoyltransferase cyclodeaminase, EC 4.3.1.4
   L-Glutamate + 5forthf c <=> H+ + 5,6,7,8-Tetrahydrofolate + N-Formimidoyl-L-glutamate  (cytosol)
   Genes: ftcD [WP_025790389_1]

6. Formate-tetrahydrofolate ligase, EC 6.3.4.3
   ATP + Formate + 5,6,7,8-Tetrahydrofolate => 10-Formyltetrahydrofolate + ADP + Phosphate  (cytosol)
   Genes: folD [WP_008822691_1] or ACZ48L_RS08970 [WP_025790879_1]

7. 2-amino-4-hydroxy-6-hydroxymethyldihydropteridine diphosphokinase
   ATP + 2 Amino 4 hydroxy 6 hydroxymethyl 7 8 dihydropteridine => AMP + H+ + 2 Amino 4 hydroxy 6 hydroxymethyl 7 8 dihydropteridine diphosphate  (cytosol)
   Genes: folK [WP_025792081_1]

8. Dihydropteroate synthase, EC 2.5.1.15
   4-Aminobenzoate + 2 Amino 4 hydroxy 6 hydroxymethyl 7 8 dihydropteridine diphosphate => Dihydropteroate + Diphosphate  (cytosol)
   Genes: folP [WP_025791767_1]

9. 5,10-methylenetetrahydrofolate reductase (NADH), EC 1.5.1.20
   2 H+ + 5,10-Methylenetetrahydrofolate + NADH => 5-Methyltetrahydrofolate + NAD+  (cytosol)
   Genes: metF [WP_025792820_1]

10. 5 10 methylenetetrahydrofolatereductase  NADPH, EC 1.5.1.20
   2 H+ + 5,10-Methylenetetrahydrofolate + NADPH => 5-Methyltetrahydrofolate + NADP+  (cytosol)
   Genes: metF [WP_025792820_1]

Subsystem: Folate Metabolism